One subsystem of Lactobacillus salivarius strain An63 (Tjmoutinho/Lactobacillus), a genome-scale metabolic model of Ligilactobacillus salivarius: 39 reactions and 34 genes.
The model file names no subsystems; reactions are grouped by the subsystem or pathway that their identifiers have in BiGG, VMH, KEGG or MetaCyc, so a group may be only a fragment of its pathway.

reaction | equation | compartment | EC | gene rule | PMID
ATP:CMP phosphotransferase | ATP + CMP + H+ <-> ADP + CDP | cytosol | 2.7.4.14, 2.7.4.25 | 1624__SBML_DOTLSBML_DOT__peg_._7 | -
2'-Deoxycytidine diphosphate:oxidized-thioredoxin 2'-oxidoreductase | CDP + trdrd -> H2O + dCDP + trdox | cytosol | 1.17.4.1 | 1624__SBML_DOTLSBML_DOT__peg_._835 and 1624__SBML_DOTLSBML_DOT__peg_._836 and 1624__SBML_DOTLSBML_DOT__peg_._837 | -
ATP:dCDP phosphotransferase | ATP + dCDP <-> ADP + dCTP | cytosol | 2.7.4.6 | 1624__SBML_DOTLSBML_DOT__peg_._1061 | -
ATP:dCMP phosphotransferase | ATP + H+ + dCMP <-> ADP + dCDP | cytosol | 2.7.4.14, 2.7.4.25 | 1624__SBML_DOTLSBML_DOT__peg_._7 | -
NADPH:oxidized-thioredoxin oxidoreductase | NADPH + H+ + trdox <-> NADP + trdrd | cytosol | 1.6.4.5, 1.8.1.9 | 1624__SBML_DOTLSBML_DOT__peg_._473 or 1624__SBML_DOTLSBML_DOT__peg_._907 | -
2'-Deoxyuridine 5'-triphosphate:oxydized-thioredoxin 2'-oxidoreductase | CTP + trdrd -> H2O + dCTP + trdox | cytosol | 1.17.4.2 | 1624__SBML_DOTLSBML_DOT__peg_._1048 | -
2'-Deoxyuridine 5'-triphosphate:oxydized-thioredoxin 2'-oxidoreductase | UTP + trdrd -> H2O + dUTP + trdox | cytosol | 1.17.4.2 | 1624__SBML_DOTLSBML_DOT__peg_._1048 | -
ATP:dUDP phosphotransferase | ATP + dUDP <-> ADP + dUTP | cytosol | 2.7.4.6 | 1624__SBML_DOTLSBML_DOT__peg_._1061 | -
dUTP nucleotidohydrolase | H2O + dUTP -> PPi + 2 H+ + dUMP | cytosol | 3.6.1.19, 3.6.1.23 | 1624__SBML_DOTLSBML_DOT__peg_._854 | -
ATP:deoxyuridine 5'-phosphotransferase | ATP + Deoxyuridine <-> ADP + H+ + dUMP | cytosol | 2.7.1.21 | 1624__SBML_DOTLSBML_DOT__peg_._979 | -
ATP:dUMP phosphotransferase | ATP + H+ + dUMP <-> ADP + dUDP | cytosol | 2.7.4.4, 2.7.4.9 | 1624__SBML_DOTLSBML_DOT__peg_._224 | -
5,10-Methylenetetrahydrofolate:dUMP C-methyltransferase | 5-10-Methylenetetrahydrofolate + dUMP -> dTMP + Dihydrofolate | cytosol | 2.1.1.45 | 1624__SBML_DOTLSBML_DOT__peg_._124 | -
ATP:thymidine 5'-phosphotransferase | ATP + Thymidine <-> ADP + H+ + dTMP | cytosol | 2.7.1.21 | 1624__SBML_DOTLSBML_DOT__peg_._979 | -
ATP:dTMP phosphotransferase | ATP + H+ + dTMP <-> ADP + dTDP | cytosol | 2.7.4.12, 2.7.4.13, 2.7.4.9 | 1624__SBML_DOTLSBML_DOT__peg_._827 | -
ATP:dTDP phosphotransferase | ATP + dTDP <-> ADP + TTP | cytosol | 2.7.4.6 | 1624__SBML_DOTLSBML_DOT__peg_._1061 | -
2'-Deoxyuridine 5'-diphosphate:oxidized-thioredoxin 2'-oxidoreductase | UDP + trdrd -> H2O + dUDP + trdox | cytosol | 1.17.4.1 | 1624__SBML_DOTLSBML_DOT__peg_._835 and 1624__SBML_DOTLSBML_DOT__peg_._836 and 1624__SBML_DOTLSBML_DOT__peg_._837 | -
ATP:CDP phosphotransferase | ATP + CDP <-> ADP + CTP | cytosol | 2.7.4.6 | 1624__SBML_DOTLSBML_DOT__peg_._1061 | -
UTP:ammonia ligase(ADP-forming) | ATP + NH3 + UTP <-> ADP + Phosphate + CTP + 2 H+ | cytosol | 6.3.4.2 | 1624__SBML_DOTLSBML_DOT__peg_._1308 or 1624__SBML_DOTLSBML_DOT__peg_._1272 | -
dCMP aminohydrolase | H2O + H+ + dCMP -> NH3 + dUMP | cytosol | 3.5.4.12 | 1624__SBML_DOTLSBML_DOT__peg_._153 | -
Orotidine-5'-phosphate:diphosphate phospho-alpha-D-ribosyl-transferase | PRPP + Orotate -> PPi + H+ + Orotidylic acid | cytosol | 2.4.2.10 | 1624__SBML_DOTLSBML_DOT__peg_._82 or 1624__SBML_DOTLSBML_DOT__peg_._165 | -
orotidine-5'-phosphate carboxy-lyase (UMP-forming) | H+ + Orotidylic acid -> CO2 + UMP | cytosol | 4.1.1.23 | 1624__SBML_DOTLSBML_DOT__peg_._83 | -
GTP:uridine 5'-phosphotransferase | GTP + Uridine <-> GDP + H+ + UMP | cytosol | 2.7.1.48 | 1624__SBML_DOTLSBML_DOT__peg_._99 | -
ATP:UMP phosphotransferase | ATP + H+ + UMP <-> ADP + UDP | cytosol | 2.7.4.14, 2.7.4.22, 2.7.4.4 | 1624__SBML_DOTLSBML_DOT__peg_._1124 or 1624__SBML_DOTLSBML_DOT__peg_._224 | -
ATP:uridine 5'-phosphotransferase | ATP + Uridine <-> ADP + H+ + UMP | cytosol | 2.7.1.48 | 1624__SBML_DOTLSBML_DOT__peg_._99 | -
ITP:uridine 5'-phosphotransferase | ITP + Uridine <-> H+ + IDP + UMP | cytosol | 2.7.1.48 | 1624__SBML_DOTLSBML_DOT__peg_._99 | -
ITP:cytidine 5'-phosphotransferase | ITP + Cytidine <-> CMP + H+ + IDP | cytosol | 2.7.1.48 | 1624__SBML_DOTLSBML_DOT__peg_._7 | -
(S)-Dihydroorotate amidohydrolase | H2O + S-Dihydroorotate <-> H+ + N-Carbamoyl-L-aspartate | cytosol | 3.5.2.3 | 1624__SBML_DOTLSBML_DOT__peg_._961 | -
GTP:cytidine 5'-phosphotransferase | GTP + Cytidine <-> GDP + CMP + H+ | cytosol | 2.7.1.-, 2.7.1.48 | 1624__SBML_DOTLSBML_DOT__peg_._99 | -
hydrogen-carbonate:L-glutamine amido-ligase (ADP-forming, carbamate-phosphorylating) | H2O + 2 ATP + L-Glutamine + H2CO3 -> 2 ADP + Phosphate + L-Glutamate + 2 H+ + Carbamoylphosphate | cytosol | 6.3.5.5 | (1624__SBML_DOTLSBML_DOT__peg_._84 or 1624__SBML_DOTLSBML_DOT__peg_._963) and (1624__SBML_DOTLSBML_DOT__peg_._85 or 1624__SBML_DOTLSBML_DOT__peg_._962) | -
Carbamoyl-phosphate:L-aspartate carbamoyltransferase | L-Aspartate + Carbamoylphosphate -> Phosphate + H+ + N-Carbamoyl-L-aspartate | cytosol | 2.1.3.2 | 1624__SBML_DOTLSBML_DOT__peg_._960 | -
ATP:cytidine 5'-phosphotransferase | ATP + Cytidine <-> ADP + CMP + H+ | cytosol | 2.7.1.-, 2.7.1.213, 2.7.1.48 | 1624__SBML_DOTLSBML_DOT__peg_._99 | -
Deoxycytidine aminohydrolase | H2O + H+ + Deoxycytidine -> NH3 + Deoxyuridine | cytosol | 3.5.4.14, 3.5.4.5 | 1624__SBML_DOTLSBML_DOT__peg_._1644 | -
Cytidine aminohydrolase | H2O + H+ + Cytidine -> NH3 + Uridine | cytosol | 3.5.4.5 | 1624__SBML_DOTLSBML_DOT__peg_._1644 | -
Uridine:phosphate alpha-D-ribosyltransferase | Phosphate + Uridine <-> Uracil + Ribose 1-phosphate | cytosol | 2.4.2.2, 2.4.2.3 | 1624__SBML_DOTLSBML_DOT__peg_._1288 | -
uracil hydro-lyase (adding D-ribose 5-phosphate;pseudouridine-5'-phosphate-forming) | Uracil + ribose-5-phosphate -> H2O + Pseudouridine 5'-phosphate | cytosol | 3.2.-.-, 4.2.1.70 | 1624__SBML_DOTLSBML_DOT__peg_._1445 and 1624__SBML_DOTLSBML_DOT__peg_._487 and 1624__SBML_DOTLSBML_DOT__peg_._88 | -
UMP:diphosphate phospho-alpha-D-ribosyltransferase | Uracil + PRPP -> PPi + H+ + UMP | cytosol | 2.4.2.9 | 1624__SBML_DOTLSBML_DOT__peg_._87 and 1624__SBML_DOTLSBML_DOT__peg_._983 | -
ATP:UDP phosphotransferase | ATP + UDP <-> ADP + UTP | cytosol | 2.7.4.6 | 1624__SBML_DOTLSBML_DOT__peg_._1061 | -
UTP:L-glutamine amido-ligase (ADP-forming) | H2O + ATP + L-Glutamine + UTP -> ADP + Phosphate + L-Glutamate + CTP + 2 H+ | cytosol | 6.3.4.2 | 1624__SBML_DOTLSBML_DOT__peg_._1308 or 1624__SBML_DOTLSBML_DOT__peg_._1272 | -
UTP:cytidine 5'-phosphotransferase | UTP + Cytidine <-> UDP + CMP + H+ | cytosol | 2.7.1.48 | 1624__SBML_DOTLSBML_DOT__peg_._99 | -

Subsystem: Pyrimidine metabolism